Amino sugar and nucleotide sugar metabolism in Saccharomyces cerevisiae S288C
Subsystem of Model Exported from COBRA Toolbox (hongzhonglu/yeast_GEM_multi_omics_analysis), a genome-scale metabolic model of Saccharomyces cerevisiae S288C. It holds 6 reactions and 9 genes.

reaction | equation | compartment | EC | gene rule | PMID
glucosamine-6-phosphate deaminase | alpha-D-glucosamine 6-phosphate + H2O → ammonium + D-fructose 6-phosphate | cytoplasm | - | - | -
UDP-N-acetylglucosamine diphosphorylase | H+ + N-acetyl-alpha-D-glucosamine 1-phosphate + UTP ⇌ diphosphate + UDP-N-acetyl-alpha-D-glucosamine | cytoplasm | - | QRI1 | -
chitin synthase | UDP-N-acetyl-alpha-D-glucosamine → chitin + H+ + UDP | cytoplasm | - | CHS3 or CHS2 or CHS1 | -
[1,4-(N-Acetyl-beta-D-glucosaminyl)]n glycanohydrolase | chitin + H2O ⇌ N-Acetyl-D-glucosamine | cytoplasm | - | CTS2 or CTS1 | -
NADH:ferricytochrome-b5 oxidoreductase | NADH + 2 Ferricytochrome b5 ⇌ H+ + NAD + 2 Ferrocytochrome b5 | cytoplasm | - | CBR1 or PGA3 | -
NADH-cytochrome b5 reductase 1 (EC 1.6.2.2) (Microsomal cytochrome b reductase) (P35) | NADH + 2 Ferricytochrome b5 ⇌ H+ + NAD + 2 Ferrocytochrome b5 | cytoplasm | - | CBR1 or MCR1 or PGA3 | -